# Biosynthesis of secondary metabolites - Xanthomonas citri pv. citri MN12 (part 2 of 3)
KEGG pathway xcm01110
Organism: Xanthomonas citri pv. citri MN12 (Prokaryotes > Bacteria > other Gammaproteobacteria > Xanthomonas)
Derived from the reference map by orthology, which does not show that the pathway is active here.

Ubiquinone biosynthesis, prokaryotes, chorismate (+ polyprenyl-PP) => ubiquinol (module M00117, partly present):
Step 3: 4-Hydroxy-3-polyprenylbenzoate <=> 2-Polyprenylphenol. Reaction R04985. No gene is listed for this step.
Step 4: 2-Polyprenylphenol <=> 2-Polyprenyl-6-hydroxyphenol. Reaction R08768. No gene is listed for this step.
Step 5: 2-Polyprenyl-6-hydroxyphenol <=> 2-Polyprenyl-6-methoxyphenol. 2-Polyprenyl-6-hydroxyphenol + S-Adenosyl-L-methionine <=> 2-Polyprenyl-6-methoxyphenol + S-Adenosyl-L-homocysteine (R08769, EC 2.1.1.222). Catalysed by 2-polyprenyl-6-hydroxyphenyl methylase / 3-demethylubiquinone-9 3-methyltransferase: J164_02535.
Step 6: 2-Polyprenyl-6-methoxyphenol <=> 2-Methoxy-6-all-trans-polyprenyl-1,4-benzoquinol. 2-Polyprenyl-6-methoxyphenol + Oxygen <=> 2-Methoxy-6-all-trans-polyprenyl-1,4-benzoquinol + H2O (R12658, EC 1.14.13.-). Catalysed by 2-octaprenyl-6-methoxyphenol hydroxylase: J164_00995.
Step 7: 2-Methoxy-6-all-trans-polyprenyl-1,4-benzoquinol <=> 5-Methoxy-2-methyl-3-(all-trans-polyprenyl)benzene-1,4-diol. S-Adenosyl-L-methionine + 2-Methoxy-6-all-trans-polyprenyl-1,4-benzoquinol <=> S-Adenosyl-L-homocysteine + 5-Methoxy-2-methyl-3-(all-trans-polyprenyl)benzene-1,4-diol (R09737, EC 2.1.1.201). Catalysed by demethylmenaquinone methyltransferase / 2-methoxy-6-polyprenyl-1,4-benzoquinol methylase: J164_00760.
Step 8: 5-Methoxy-2-methyl-3-(all-trans-polyprenyl)benzene-1,4-diol <=> 3-Demethylubiquinol. 5-Methoxy-2-methyl-3-(all-trans-polyprenyl)benzene-1,4-diol + Reduced acceptor + Oxygen <=> 3-Demethylubiquinol + Acceptor + H2O (R12067, EC 1.14.99.60). Catalysed by 3-demethoxyubiquinol 3-hydroxylase: J164_00996; 3-demethoxyubiquinol 3-hydroxylase: J164_00605.
Step 9: 3-Demethylubiquinol <=> Ubiquinol. S-Adenosyl-L-methionine + 3-Demethylubiquinol <=> S-Adenosyl-L-homocysteine + Ubiquinol (R12657, EC 2.1.1.64). Catalysed by 2-polyprenyl-6-hydroxyphenyl methylase / 3-demethylubiquinone-9 3-methyltransferase: J164_02535.

Trehalose biosynthesis, D-glucose-1P => trehalose (module M00565, partly present):
Step 1: D-Glucose 1-phosphate <=> ADP-glucose. Reaction R00948. No gene is listed for this step.
Step 2: ADP-glucose <=> Amylose. ADP-glucose + Amylose <=> ADP + Amylose (R02421, EC 2.4.1.21). Catalysed by starch synthase: J164_00544.
Step 3: Amylose <=> Starch (R02110, EC 2.4.1.18). Catalysed by 1,4-alpha-glucan branching enzyme: J164_00270, J164_00545.
Step 4: Starch <=> Maltodextrin. Starch + n H2O <=> (n+1) Maltodextrin (R11261, EC 3.2.1.68). Catalysed by isoamylase: J164_00550, J164_03417.
Step 5: Maltodextrin <=> 1-alpha-D-[(1->4)-alpha-D-Glucosyl](n-1)-alpha-D-glucopyranoside (R01824, EC 5.4.99.15). Catalysed by (1->4)-alpha-D-glucan 1-alpha-D-glucosylmutase: J164_00548.
Step 6: 1-alpha-D-[(1->4)-alpha-D-Glucosyl](n-1)-alpha-D-glucopyranoside <=> alpha,alpha-Trehalose. 1-alpha-D-[(1->4)-alpha-D-Glucosyl](n-1)-alpha-D-glucopyranoside + H2O <=> alpha,alpha-Trehalose + Maltodextrin (R11256, EC 3.2.1.141). Catalysed by maltooligosyltrehalose trehalohydrolase: J164_00546.

Ornithine-ammonia cycle (module M00978, partly present):
Step 1: Ammonia <=> L-Glutamine. ATP + L-Glutamate + Ammonia <=> ADP + Orthophosphate + L-Glutamine (R00253, EC 6.3.1.2). Catalysed by glutamine synthetase: J164_00318, J164_02640, J164_02642.
Step 2: L-Glutamine <=> Carbamoyl phosphate. 2 ATP + L-Glutamine + HCO3- + H2O <=> 2 ADP + Orthophosphate + L-Glutamate + Carbamoyl phosphate (R00575, EC 6.3.5.5). Catalysed by carbamoyl-phosphate synthase large subunit: J164_02007; carbamoyl-phosphate synthase small subunit: J164_02005.
Step 3: Carbamoyl phosphate <=> L-Citrulline. Reaction R01398. No gene is listed for this step.
Step 4: L-Citrulline <=> N-(L-Arginino)succinate. ATP + L-Citrulline + L-Aspartate <=> AMP + Diphosphate + N-(L-Arginino)succinate (R01954, EC 6.3.4.5). Catalysed by argininosuccinate synthase: J164_02510.
Step 5: N-(L-Arginino)succinate <=> L-Arginine. N-(L-Arginino)succinate <=> Fumarate + L-Arginine (R01086, EC 4.3.2.1). Catalysed by argininosuccinate lyase: J164_02504.
Step 6: L-Arginine <=> CO2 + Ammonia. Reaction R13308. No gene is listed for this step.

C10-C20 isoprenoid biosynthesis, bacteria (module M00364, partly present):
Step 1: Dimethylallyl diphosphate + Isopentenyl diphosphate <=> Geranyl diphosphate. Dimethylallyl diphosphate + Isopentenyl diphosphate <=> Diphosphate + Geranyl diphosphate (R01658, EC 2.5.1.1). Catalysed by farnesyl diphosphate synthase: J164_02927.
Step 2: Geranyl diphosphate + Isopentenyl diphosphate <=> trans,trans-Farnesyl diphosphate. Geranyl diphosphate + Isopentenyl diphosphate <=> Diphosphate + trans,trans-Farnesyl diphosphate (R02003, EC 2.5.1.10). Catalysed by farnesyl diphosphate synthase: J164_02927.
Step 3: trans,trans-Farnesyl diphosphate + Isopentenyl diphosphate <=> Geranylgeranyl diphosphate. Reaction R02061. No gene is listed for this step.

Further reactions:
- 3-Oxo-OPC8-CoA <=> OPC6-CoA. OPC6-CoA + Acetyl-CoA <=> CoA + 3-Oxo-OPC8-CoA (R07891, EC 2.3.1.16). Catalysed by acetyl-CoA acyltransferase: J164_02159.
- 3-Oxo-OPC6-CoA <=> OPC4-CoA. OPC4-CoA + Acetyl-CoA <=> CoA + 3-Oxo-OPC6-CoA (R07895, EC 2.3.1.16). Catalysed by acetyl-CoA acyltransferase: J164_02159.
- 3-Oxo-OPC4-CoA <=> (+)-7-Isojasmonic acid CoA. (+)-7-Isojasmonic acid CoA + Acetyl-CoA <=> CoA + 3-Oxo-OPC4-CoA (R07899, EC 2.3.1.16). Catalysed by acetyl-CoA acyltransferase: J164_02159.
- Acetyl-CoA <=> Acetoacetyl-CoA. 2 Acetyl-CoA <=> CoA + Acetoacetyl-CoA (R00238, EC 2.3.1.16, 2.3.1.9). Catalysed by acetyl-CoA C-acetyltransferase: J164_00327, J164_01489; acetyl-CoA acyltransferase: J164_02159.
- 1,4-Dihydroxy-2-naphthoyl-CoA <=> 1,4-Dihydroxy-2-naphthoate. 1,4-Dihydroxy-2-naphthoyl-CoA + H2O <=> 1,4-Dihydroxy-2-naphthoate + CoA (R07262, EC 3.1.2.28). Catalysed by 1,4-dihydroxy-2-naphthoyl-CoA hydrolase: J164_00309.
- 2-Phosphoglycolate <=> Glycolate. 2-Phosphoglycolate + H2O <=> Glycolate + Orthophosphate (R01334, EC 3.1.3.18). Catalysed by phosphoglycolate phosphatase: J164_00687, J164_03505, J164_03780.
- Hydrogen peroxide <=> Oxygen. 2 Hydrogen peroxide <=> Oxygen + 2 H2O (R00009, EC 1.11.1.6). Catalysed by catalase: J164_01346, J164_04118, J164_04158.
- Glyoxylate + L-Glutamate <=> 2-Oxoglutarate + Glycine. Glycine + 2-Oxoglutarate <=> Glyoxylate + L-Glutamate (R00372, EC 2.6.1.-). Catalysed by 2-aminoadipate transaminase: J164_02002.
- Glycine <=> L-Serine. 5,10-Methylenetetrahydrofolate + Glycine + H2O <=> Tetrahydrofolate + L-Serine (R00945, EC 2.1.2.1). Catalysed by glycine hydroxymethyltransferase: J164_00862.
- Hydroxypyruvate <=> D-Glycerate. D-Glycerate + NAD+ <=> Hydroxypyruvate + NADH + H+ (R01388, EC 1.1.1.81). Catalysed by glyoxylate/hydroxypyruvate/2-ketogluconate reductase: J164_02889.
- Hydroxypyruvate <=> D-Glycerate. D-Glycerate + NADP+ <=> Hydroxypyruvate + NADPH + H+ (R01392, EC 1.1.1.79, 1.1.1.81). Catalysed by glyoxylate/hydroxypyruvate/2-ketogluconate reductase: J164_02889.
- Glycine <=> Ammonia. Glycine + Tetrahydrofolate + NAD+ <=> 5,10-Methylenetetrahydrofolate + Ammonia + CO2 + NADH + H+ (R01221, EC 1.4.1.27). Catalysed by glycine cleavage system P protein (glycine dehydrogenase): J164_01349; dihydrolipoyl dehydrogenase: J164_01681, J164_03817; glycine cleavage system T protein (aminomethyltransferase): J164_03222; glycine cleavage system H protein: J164_03221.
- Demethylmenaquinol <=> Menaquinol. Demethylmenaquinol + S-Adenosyl-L-methionine <=> Menaquinol + S-Adenosyl-L-homocysteine (R09736, EC 2.1.1.163). Catalysed by demethylmenaquinone methyltransferase / 2-methoxy-6-polyprenyl-1,4-benzoquinol methylase: J164_00760.
- D-Fructose 6-phosphate <=> D-Mannose 6-phosphate. D-Mannose 6-phosphate <=> D-Fructose 6-phosphate (R00772, EC 5.3.1.8). Catalysed by mannose-1-phosphate guanylyltransferase / mannose-6-phosphate isomerase: J164_03738.
- D-Mannose 6-phosphate <=> D-Mannose 1-phosphate (R01818, EC 5.4.2.8). Catalysed by phosphomannomutase / phosphoglucomutase: J164_03737, J164_04064.
- D-Mannose 1-phosphate <=> GDP-mannose. GTP + D-Mannose 1-phosphate <=> Diphosphate + GDP-mannose (R00885, EC 2.7.7.13). Catalysed by mannose-1-phosphate guanylyltransferase / mannose-6-phosphate isomerase: J164_03738.
- L-Galactose <=> L-Galactono-1,4-lactone. L-Galactose + NAD+ <=> L-Galactono-1,4-lactone + NADH + H+ (R07675, EC 1.1.1.122). Catalysed by D-threo-aldose 1-dehydrogenase: J164_00272, J164_04316.
- Anthraniloyl-CoA <=> 2-Methylquinolin-4-ol. Anthraniloyl-CoA + 2 Malonyl-CoA <=> 2-Methylquinolin-4-ol + 3 CO2 + 3 CoA (R12049, EC 2.3.1.-). Catalysed by acyl carrier protein: J164_01258, J164_04230.
- Indoleglycerol phosphate <=> Indole. Indoleglycerol phosphate <=> Indole + D-Glyceraldehyde 3-phosphate (R02340, EC 4.2.1.20). Catalysed by tryptophan synthase alpha chain: J164_02879; tryptophan synthase beta chain: J164_02881.
- L-Methionine <=> S-Adenosyl-L-methionine. Orthophosphate + Diphosphate + S-Adenosyl-L-methionine <=> ATP + L-Methionine + H2O (R00177, EC 2.5.1.6). Catalysed by S-adenosylmethionine synthetase: J164_00935.
- L-Tryptophan <=> 7-Chloro-L-tryptophan. L-Tryptophan + FADH2 + Cl- + Oxygen + H+ <=> 7-Chloro-L-tryptophan + FAD + 2 H2O (R09570, EC 1.14.19.9). Catalysed by tryptophan 7-halogenase: J164_03155, J164_04177, J164_04405.
- Prephenate <=> L-Arogenate. Oxaloacetate + L-Arogenate <=> L-Aspartate + Prephenate (R01731, EC 2.6.1.57). Catalysed by aromatic-amino-acid transaminase: J164_00236.
- L-Arogenate <=> L-Phenylalanine. L-Arogenate <=> L-Phenylalanine + H2O + CO2 (R00691, EC 4.2.1.51, 4.2.1.91). Catalysed by cyclohexadienyl dehydratase: J164_00715; chorismate mutase / prephenate dehydratase: J164_01798.
- O-Acetyl-L-serine + Hydrogen sulfide <=> L-Cysteine. O-Acetyl-L-serine + Hydrogen sulfide <=> L-Cysteine + Acetate (R00897, EC 2.5.1.47). Catalysed by cysteine synthase: J164_03500.
- L-Glutamate + L-Cysteine => gamma-L-Glutamyl-L-cysteine. ATP + L-Glutamate + L-Cysteine <=> ADP + Orthophosphate + gamma-L-Glutamyl-L-cysteine (R00894, EC 6.3.2.2). Catalysed by glutamate---cysteine ligase: J164_00847.
- L-Histidine => Hercynine. L-Histidine + 3 S-Adenosyl-L-methionine + H+ <=> Hercynine + 3 S-Adenosyl-L-homocysteine (R01169, EC 2.1.1.44). Catalysed by L-histidine Nalpha-methyltransferase: J164_00299.
- trans,trans-Farnesyl diphosphate <=> di-trans,poly-cis-Undecaprenyl diphosphate. trans,trans-Farnesyl diphosphate + 8 Isopentenyl diphosphate <=> di-trans,poly-cis-Undecaprenyl diphosphate + 8 Diphosphate (R06447, EC 2.5.1.31). Catalysed by undecaprenyl diphosphate synthase: J164_01559.
- trans,trans-Farnesyl diphosphate <=> all-trans-Octaprenyl diphosphate. trans,trans-Farnesyl diphosphate + 5 Isopentenyl diphosphate <=> all-trans-Octaprenyl diphosphate + 5 Diphosphate (R09248, EC 2.5.1.90). Catalysed by octaprenyl-diphosphate synthase: J164_03066.
- Acyl-carrier protein + Malonyl-CoA <=> Malonyl-[acyl-carrier protein]. Malonyl-CoA + Acyl-carrier protein <=> CoA + Malonyl-[acyl-carrier protein] (R01626, EC 2.3.1.39). Catalysed by [acyl-carrier-protein] S-malonyltransferase: J164_00684, J164_01256.
- Acetyl-CoA <=> Malonyl-CoA. ATP + Acetyl-CoA + HCO3- <=> ADP + Orthophosphate + Malonyl-CoA (R00742, EC 6.4.1.2). Catalysed by acetyl-CoA carboxylase, biotin carboxylase subunit: J164_00647; acetyl-CoA carboxylase carboxyl transferase subunit alpha: J164_01547; acetyl-CoA carboxylase carboxyl transferase subunit beta: J164_02878; acetyl-CoA carboxylase biotin carboxyl carrier protein: J164_00649.
- Acetaldehyde <=> Acetate. Acetaldehyde + NAD+ + H2O <=> Acetate + NADH + H+ (R00710, EC 1.2.1.3). Catalysed by aldehyde dehydrogenase (NAD+): J164_01005, J164_04370.
- Acetate <=> Acetyl-CoA. ATP + Acetate + CoA <=> AMP + Diphosphate + Acetyl-CoA (R00235, EC 6.2.1.1). Catalysed by acetyl-CoA synthetase: J164_04309.
- Propanoyl-CoA + Acetyl-CoA <=> 2-Methylacetoacetyl-CoA. Propanoyl-CoA + Acetyl-CoA <=> CoA + 2-Methylacetoacetyl-CoA (R00927, EC 2.3.1.16). Catalysed by acetyl-CoA acyltransferase: J164_02159.
- cis-beta-D-Glucosyl-2-hydroxycinnamate <=> cis-2-Hydroxycinnamate. cis-beta-D-Glucosyl-2-hydroxycinnamate + H2O <=> cis-2-Hydroxycinnamate + D-Glucose (R04998, EC 3.2.1.21). Catalysed by beta-glucosidase: J164_01591, J164_01937, J164_03237, J164_04021, J164_04364.
- Acetaldehyde <=> Acetate. Acetaldehyde + NADP+ + H2O <=> Acetate + NADPH + H+ (R00711, EC 1.2.1.-). Catalysed by aldehyde dehydrogenase: J164_00240.
- Malonyl-CoA <=> Dodecanoyl-[acyl-carrier protein]. Malonyl-CoA + Acetyl-CoA <=> Dodecanoyl-[acyl-carrier protein] (R11671). Catalysed by 3-oxoacyl-[acyl-carrier protein] reductase: J164_00195, J164_00502, J164_01257, J164_04219; [acyl-carrier-protein] S-malonyltransferase: J164_00684, J164_01256.
- Pyruvate <=> Phosphoenolpyruvate. ATP + Pyruvate + H2O <=> AMP + Phosphoenolpyruvate + Orthophosphate (R00199, EC 2.7.9.2). Catalysed by pyruvate, water dikinase: J164_02188.
- Pyruvate <=> Phosphoenolpyruvate. ATP + Pyruvate <=> ADP + Phosphoenolpyruvate (R00200, EC 2.7.1.40). Catalysed by pyruvate kinase: J164_03504.
- Pyruvate <=> Acetyl-CoA. Pyruvate + CoA + NAD+ <=> Acetyl-CoA + CO2 + NADH + H+ (R00209, EC 1.2.1.104). Catalysed by pyruvate dehydrogenase E1 component: J164_00694; dihydrolipoyl dehydrogenase: J164_01681, J164_03817; pyruvate dehydrogenase E2 component (dihydrolipoyllysine-residue acetyltransferase): J164_03819.
- Feruloyl-CoA <=> 4-Hydroxy-3-methoxyphenyl-beta-hydroxypropanoyl-CoA. Feruloyl-CoA + H2O <=> 4-Hydroxy-3-methoxyphenyl-beta-hydroxypropanoyl-CoA (R05772, EC 4.1.2.61). Catalysed by feruloyl-CoA hydratase/lyase: J164_01006.
- 4-Hydroxy-3-methoxyphenyl-beta-hydroxypropanoyl-CoA <=> 4-Hydroxy-3-methoxy-benzaldehyde. 4-Hydroxy-3-methoxyphenyl-beta-hydroxypropanoyl-CoA <=> 4-Hydroxy-3-methoxy-benzaldehyde + Acetyl-CoA (R05773, EC 4.1.2.61). Catalysed by feruloyl-CoA hydratase/lyase: J164_01006.
- Sinapyl alcohol <=> Syringyl lignin (R03919, EC 1.11.1.21). Catalysed by catalase-peroxidase: J164_01439.
- Dopamine <=> 3,4-Dihydroxyphenylacetaldehyde. Dopamine + H2O + Oxygen <=> 3,4-Dihydroxyphenylacetaldehyde + Ammonia + Hydrogen peroxide (R04300, EC 1.4.3.4). Catalysed by monoamine oxidase: J164_03586.
- L-Tyrosine <=> 3-(4-Hydroxyphenyl)pyruvate. L-Tyrosine + 2-Oxoglutarate <=> 3-(4-Hydroxyphenyl)pyruvate + L-Glutamate (R00734, EC 2.6.1.57, 2.6.1.9). Catalysed by histidinol-phosphate aminotransferase: J164_01776, J164_01974, J164_03583; aromatic-amino-acid transaminase: J164_00236.
- Coniferyl alcohol <=> Guaiacyl lignin (R02596, EC 1.11.1.21). Catalysed by catalase-peroxidase: J164_01439.
- 4-Coumaryl alcohol <=> p-Hydroxyphenyl lignin (R04007, EC 1.11.1.21). Catalysed by catalase-peroxidase: J164_01439.
- Dimethylallyl diphosphate <=> tRNA containing 6-isopentenyladenosine. Dimethylallyl diphosphate + tRNA adenine <=> Diphosphate + tRNA containing 6-isopentenyladenosine (R01122, EC 2.5.1.75). Catalysed by tRNA dimethylallyltransferase: J164_01877.
- Dimethylallyl diphosphate <=> 1-Hydroxy-2-methyl-2-butenyl 4-diphosphate. Dimethylallyl diphosphate + 2 Oxidized ferredoxin + H2O <=> 1-Hydroxy-2-methyl-2-butenyl 4-diphosphate + 2 Reduced ferredoxin + 2 H+ (R08210, EC 1.17.7.4). Catalysed by 4-hydroxy-3-methylbut-2-en-1-yl diphosphate reductase: J164_01394.
- Menaquinone <=> Menaquinol. Menaquinone + H+ + NADH <=> Menaquinol + NAD+ (R02964, EC 1.6.5.2). Catalysed by NAD(P)H dehydrogenase (quinone): J164_00200, J164_02380; NAD(P)H dehydrogenase (quinone): J164_01058, J164_03866; NAD(P)H dehydrogenase (quinone): J164_00454.
- 2,3-Dihydroxybenzoate <=> Enterochelin. 6 ATP + 3 2,3-Dihydroxybenzoate + 3 L-Serine <=> Enterochelin + 6 AMP + 6 Diphosphate (R07644, EC 6.3.2.14). Catalysed by L-serine---[L-seryl-carrier protein] ligase: J164_04074.
- Phylloquinol <=> Phylloquinone. Phylloquinone + NADH + H+ <=> Phylloquinol + NAD+ (R03816, EC 1.6.5.2). Catalysed by NAD(P)H dehydrogenase (quinone): J164_00200, J164_02380; NAD(P)H dehydrogenase (quinone): J164_01058, J164_03866; NAD(P)H dehydrogenase (quinone): J164_00454.
- L-Valine <=> 3-Methyl-2-oxobutanoic acid. L-Valine + Pyruvate <=> 3-Methyl-2-oxobutanoic acid + L-Alanine (R01215, EC 2.6.1.66). Catalysed by alanine-synthesizing transaminase: J164_03657.
- L-Valine <=> 3-Methyl-2-oxobutanoic acid. L-Valine + H2O + NAD+ <=> 3-Methyl-2-oxobutanoic acid + Ammonia + NADH + H+ (R01434, EC 1.4.1.9). Catalysed by leucine dehydrogenase: J164_01491.
- L-Isoleucine <=> (S)-3-Methyl-2-oxopentanoic acid. L-Isoleucine + NAD+ + H2O <=> (S)-3-Methyl-2-oxopentanoic acid + Ammonia + NADH + H+ (R02196, EC 1.4.1.9). Catalysed by leucine dehydrogenase: J164_01491.
- 2-Oxoglutarate <=> Succinyl-CoA. 2-Oxoglutarate + CoA + NAD+ <=> Succinyl-CoA + CO2 + NADH + H+ (R08549, EC 1.2.1.105). Catalysed by 2-oxoglutarate dehydrogenase E1 component: J164_01683; dihydrolipoyl dehydrogenase: J164_01681, J164_03817; 2-oxoglutarate dehydrogenase E2 component (dihydrolipoamide succinyltransferase): J164_01682.
- L-Glutamate <=> 2-Oxoglutarate. 2 L-Glutamate + NADP+ <=> L-Glutamine + 2-Oxoglutarate + NADPH + H+ (R00114, EC 1.4.1.13). Catalysed by glutamate synthase (NADPH) large chain: J164_00143; glutamate synthase (NADPH) small chain: J164_00142.
- L-Glutamate <=> L-Glutamyl 5-phosphate. ATP + L-Glutamate <=> ADP + L-Glutamyl 5-phosphate (R00239, EC 2.7.2.11). Catalysed by glutamate 5-kinase: J164_02502.
- L-Glutamate <=> N-Acetyl-L-glutamate. Acetyl-CoA + L-Glutamate <=> CoA + N-Acetyl-L-glutamate (R00259, EC 2.3.1.1). Catalysed by bifunctional N-acetylglutamate synthase/kinase: J164_02507.
- N-Acetyl-L-glutamate <=> N-Acetyl-L-glutamate 5-phosphate. ATP + N-Acetyl-L-glutamate <=> ADP + N-Acetyl-L-glutamate 5-phosphate (R02649, EC 2.7.2.8). Catalysed by bifunctional N-acetylglutamate synthase/kinase: J164_02507.
- Uroporphyrinogen I <=> Coproporphyrinogen I. Uroporphyrinogen I <=> Coproporphyrinogen I + 4 CO2 (R04972, EC 4.1.1.37). Catalysed by uroporphyrinogen decarboxylase: J164_03174.
- Heme <=> Heme O. Heme + H2O + trans,trans-Farnesyl diphosphate <=> Heme O + Diphosphate (R07411, EC 2.5.1.141). Catalysed by heme o synthase: J164_04030.
- Heme O <=> Heme A. Heme O + H2O + 2 Acceptor <=> Heme A + 2 Reduced acceptor (R07412, EC 1.17.99.9). Catalysed by heme a synthase: J164_04031.
- 3-Phospho-D-glycerate <=> 3-Phospho-D-glyceroyl phosphate. ATP + 3-Phospho-D-glycerate <=> ADP + 3-Phospho-D-glyceroyl phosphate (R01512, EC 2.7.2.3). Catalysed by phosphoglycerate kinase: J164_03506.
- 3-Phospho-D-glycerate <=> 3-Phosphonooxypyruvate. 3-Phospho-D-glycerate + NAD+ <=> 3-Phosphonooxypyruvate + NADH + H+ (R01513, EC 1.1.1.95). Catalysed by D-3-phosphoglycerate dehydrogenase / 2-oxoglutarate reductase: J164_00132, J164_01988.
- L-Serine <=> Pyruvate. L-Serine <=> Pyruvate + Ammonia (R00220, EC 4.3.1.17, 4.3.1.19). Catalysed by L-serine dehydratase: J164_03197; threonine dehydratase: J164_00497, J164_03615.
- O-Phospho-L-serine <=> 3-Phosphonooxypyruvate. O-Phospho-L-serine + 2-Oxoglutarate <=> 3-Phosphonooxypyruvate + L-Glutamate (R04173, EC 2.6.1.52). Catalysed by phosphoserine aminotransferase: J164_01797.
- L-Serine <=> L-Cysteine. L-Serine + Hydrogen sulfide <=> L-Cysteine + H2O (R00891, EC 4.2.1.22). Catalysed by cystathionine beta-synthase: J164_03762.
- L-Serine <=> L-Cystathionine. L-Serine + L-Homocysteine <=> L-Cystathionine + H2O (R01290, EC 4.2.1.22). Catalysed by cystathionine beta-synthase: J164_03762.
- L-Cystathionine <=> L-Cysteine. L-Cystathionine + H2O <=> L-Cysteine + Ammonia + 2-Oxobutanoate (R01001, EC 4.4.1.1). Catalysed by cystathionine gamma-lyase: J164_03761.
- L-Homocysteine <=> L-Methionine. 5-Methyltetrahydrofolate + L-Homocysteine <=> Tetrahydrofolate + L-Methionine (R00946, EC 2.1.1.13). Catalysed by 5-methyltetrahydrofolate--homocysteine methyltransferase: J164_01708, J164_01709.
- 2-(2'-Methylthio)ethylmalic acid <=> 3-(2'-Methylthio)ethylmalic acid (R08620, EC 4.2.1.170). Catalysed by 3-isopropylmalate/(R)-2-methylmalate dehydratase large subunit: J164_03619.
- 2-Oxo-5-methylthiopentanoic acid <=> Homomethionine. 2-Oxo-5-methylthiopentanoic acid + L-Amino acid <=> Homomethionine + 2-Oxo acid (R08622, EC 2.6.1.-). Catalysed by branched-chain amino acid aminotransferase: J164_01049.
- L-Homocysteine <=> L-Methionine. 5-Methyltetrahydropteroyltri-L-glutamate + L-Homocysteine <=> Tetrahydropteroyltri-L-glutamate + L-Methionine (R04405, EC 2.1.1.14). Catalysed by 5-methyltetrahydropteroyltriglutamate--homocysteine methyltransferase: J164_00451.
- L-Homocysteine <=> L-Methionine. S-Methyl-L-methionine + L-Homocysteine <=> 2 L-Methionine (R11063, EC 2.1.1.10). Catalysed by homocysteine S-methyltransferase: J164_01534.
- D-Glycerate <=> 2-Phospho-D-glycerate. D-Glycerate + ATP <=> 2-Phospho-D-glycerate + ADP (R08572, EC 2.7.1.165). Catalysed by glycerate 2-kinase: J164_04494.
- 2-Phospho-D-glycerate <=> Phosphoenolpyruvate. 2-Phospho-D-glycerate <=> Phosphoenolpyruvate + H2O (R00658, EC 4.2.1.11). Catalysed by enolase 1/2/3: J164_01861.
- 2-Phospho-D-glycerate <=> 3-Phospho-D-glycerate (R01518, EC 5.4.2.11). Catalysed by 2,3-bisphosphoglycerate-dependent phosphoglycerate mutase: J164_03040.
- Ammonia <=> L-Glutamine. L-Glutamine + H2O <=> L-Glutamate + Ammonia (R00256, EC 6.3.5.5). Catalysed by carbamoyl-phosphate synthase large subunit: J164_02007; carbamoyl-phosphate synthase small subunit: J164_02005.
- L-Proline <=> (S)-1-Pyrroline-5-carboxylate. L-Proline + NAD+ <=> (S)-1-Pyrroline-5-carboxylate + NADH + H+ (R01248, EC 1.5.1.2). Catalysed by pyrroline-5-carboxylate reductase: J164_03086.
- L-Proline <=> (S)-1-Pyrroline-5-carboxylate. L-Proline + NADP+ <=> (S)-1-Pyrroline-5-carboxylate + NADPH + H+ (R01251, EC 1.5.1.2). Catalysed by pyrroline-5-carboxylate reductase: J164_03086.
- L-Proline <=> (S)-1-Pyrroline-5-carboxylate. L-Proline + Quinone <=> (S)-1-Pyrroline-5-carboxylate + Hydroquinone (R01253, EC 1.5.5.2). Catalysed by RHH-type transcriptional regulator, proline utilization regulon repressor / proline dehydrogenase / delta 1-pyrroline-5-carboxylate dehydrogenase: J164_04041.
- ATP + Glycerol <=> ADP + sn-Glycerol 3-phosphate (R00847, EC 2.7.1.30). Catalysed by glycerol kinase: J164_00476.
- Links D-Glyceraldehyde and D-Glycerate. D-Glyceraldehyde + NAD+ + H2O <=> D-Glycerate + NADH + H+ (R01752, EC 1.2.1.3). Catalysed by aldehyde dehydrogenase (NAD+): J164_01005, J164_04370.
- CDP-diacylglycerol <=> Phosphatidylserine. CDP-diacylglycerol + L-Serine <=> CMP + Phosphatidylserine (R01800, EC 2.7.8.8). Catalysed by CDP-diacylglycerol---serine O-phosphatidyltransferase: J164_02193, J164_03723.
- Phosphatidylserine <=> Phosphatidylethanolamine. Phosphatidylserine <=> Phosphatidylethanolamine + CO2 (R02055, EC 4.1.1.65). Catalysed by phosphatidylserine decarboxylase: J164_02893.
- Phosphatidate <=> CDP-diacylglycerol. CTP + Phosphatidate <=> Diphosphate + CDP-diacylglycerol (R01799, EC 2.7.7.41). Catalysed by phosphatidate cytidylyltransferase: J164_00638, J164_01558.
- Phosphatidate <=> 1-Acyl-sn-glycerol 3-phosphate. Phosphatidate + CoA <=> 1-Acyl-sn-glycerol 3-phosphate + Acyl-CoA (R02241, EC 2.3.1.51). Catalysed by 1-acyl-sn-glycerol-3-phosphate acyltransferase: J164_04228.
- Phosphatidylcholine <=> 1,2-Diacyl-sn-glycerol. Phosphatidylcholine + H2O <=> 1,2-Diacyl-sn-glycerol + Choline phosphate (R01312, EC 3.1.4.3). Catalysed by phospholipase C: J164_01146, J164_03317.
- 1,2-Diacyl-sn-glycerol <=> Phosphatidate. ATP + 1,2-Diacyl-sn-glycerol <=> ADP + Phosphatidate (R02240, EC 2.7.1.107). Catalysed by diacylglycerol kinase (ATP): J164_00960.
- Phosphatidylcholine <=> (9Z,12Z,15Z)-Octadecatrienoic acid. Phosphatidylcholine + H2O <=> 1-Acyl-sn-glycero-3-phosphocholine + (9Z,12Z,15Z)-Octadecatrienoic acid (R07859, EC 3.1.1.4). Catalysed by phospholipase A1/A2: J164_01606.
- Phosphatidylcholine <=> (9Z,12Z,15Z)-Octadecatrienoic acid. Phosphatidylcholine + H2O <=> 2-Acyl-sn-glycero-3-phosphocholine + (9Z,12Z,15Z)-Octadecatrienoic acid (R07860, EC 3.1.1.32). Catalysed by phospholipase A1/A2: J164_01606.
- Phosphatidylethanolamine <=> 1,2-Diacyl-sn-glycerol. Phosphatidylethanolamine + H2O <=> 1,2-Diacyl-sn-glycerol + Ethanolamine phosphate (R02052, EC 3.1.4.3). Catalysed by phospholipase C: J164_01146, J164_03317.
- ADP <=> ATP. ATP + NDP <=> ADP + Nucleoside triphosphate (R00331, EC 2.7.4.6). Catalysed by nucleoside-diphosphate kinase: J164_02162.
- L-Glutamate 5-semialdehyde <=> L-Glutamyl 5-phosphate. L-Glutamate 5-semialdehyde + Orthophosphate + NADP+ <=> L-Glutamyl 5-phosphate + NADPH + H+ (R03313, EC 1.2.1.41). Catalysed by glutamate-5-semialdehyde dehydrogenase: J164_02501.
- N-Acetyl-L-glutamate 5-semialdehyde <=> N-Acetyl-L-glutamate 5-phosphate. N-Acetyl-L-glutamate 5-semialdehyde + Orthophosphate + NADP+ <=> N-Acetyl-L-glutamate 5-phosphate + NADPH + H+ (R03443, EC 1.2.1.38). Catalysed by N-acetyl-gamma-glutamyl-phosphate reductase: J164_02505.
- S-Adenosylmethioninamine + Putrescine <=> Spermidine. S-Adenosylmethioninamine + Putrescine <=> 5'-Methylthioadenosine + Spermidine (R01920, EC 2.5.1.16). Catalysed by spermidine synthase: J164_04076.
- sn-Glycerol 3-phosphate <=> Glycerone phosphate. sn-Glycerol 3-phosphate + NAD+ <=> Glycerone phosphate + NADH + H+ (R00842, EC 1.1.1.94). Catalysed by glycerol-3-phosphate dehydrogenase (NAD(P)+): J164_00336.
